Pathway: Metabolic pathways - Salmonella enterica subsp. enterica serovar Typhimurium ST4/74 (part 2 of 9)
KEGG pathway seb01100
Organism: Salmonella enterica subsp. enterica serovar Typhimurium ST4/74 (Prokaryotes > Bacteria > Enterobacteria > Salmonella)
Derived from the reference map by orthology, which does not show that the pathway is active here.

[Citrate cycle (TCA cycle, Krebs cycle) (module M00009, complete in this genome)]
Step 8: Succinate <=> Fumarate. Quinone + Succinate <=> Hydroquinone + Fumarate (R02164, EC 1.3.5.1). Catalysed by succinate dehydrogenase flavoprotein subunit: sdhA (STM474_0757); succinate dehydrogenase iron-sulfur subunit: sdhB (STM474_0758); succinate dehydrogenase cytochrome b subunit: sdhC (STM474_0755); succinate dehydrogenase membrane anchor subunit: sdhD (STM474_0756); succinate dehydrogenase flavoprotein subunit: frdA (STM474_4540); succinate dehydrogenase iron-sulfur subunit: frdB (STM474_4539); succinate dehydrogenase subunit C: frdC (STM474_4538); succinate dehydrogenase subunit D: frdD (STM474_4537).
Step 9: Fumarate <=> (S)-Malate. (S)-Malate <=> Fumarate + H2O (R01082, EC 4.2.1.2). Catalysed by fumarate hydratase D: ydhz (STM474_1393); fumarate hydratase, class I: fumA (STM474_1475), fumB (STM474_4496); fumarate hydratase subunit alpha: STM474_0787; fumarate hydratase subunit beta: STM474_0786; fumarate hydratase, class II: fumC (STM474_1476).
Step 10: (S)-Malate <=> Oxaloacetate. (S)-Malate + NAD+ <=> Oxaloacetate + NADH + H+ (R00342, EC 1.1.1.37). Catalysed by malate dehydrogenase: mdh (STM474_3519).

[Valine/isoleucine biosynthesis, pyruvate => valine / 2-oxobutanoate => isoleucine (module M00019, complete in this genome)]
Step 1: Pyruvate <=> (S)-2-Acetolactate. (S)-2-Acetolactate + CO2 <=> 2 Pyruvate (R00226, EC 2.2.1.6). Catalysed by acetolactate synthase I/II/III large subunit: ilvI (STM474_0122), ilvB (STM474_3970), ilvG (STM474_4079); acetolactate synthase I/III small subunit: ilvH (STM474_0123), ilvN (STM474_3969); acetolactate synthase II small subunit: ilvM (STM474_4080).
Step 2: (S)-2-Acetolactate <=> 3-Hydroxy-3-methyl-2-oxobutanoic acid (R05071, EC 1.1.1.86). Catalysed by ketol-acid reductoisomerase: ilvC (STM474_4087).
Step 3: 3-Hydroxy-3-methyl-2-oxobutanoic acid => (R)-2,3-Dihydroxy-3-methylbutanoate. (R)-2,3-Dihydroxy-3-methylbutanoate + NADP+ <=> 3-Hydroxy-3-methyl-2-oxobutanoic acid + NADPH + H+ (R04440, EC 1.1.1.86). Catalysed by ketol-acid reductoisomerase: ilvC.
  Alternative to steps 2-3: (S)-2-Acetolactate => (R)-2,3-Dihydroxy-3-methylbutanoate. (R)-2,3-Dihydroxy-3-methylbutanoate + NADP+ <=> (S)-2-Acetolactate + NADPH + H+ (R04439, EC 1.1.1.86). Catalysed by ketol-acid reductoisomerase: ilvC.
Step 4: (R)-2,3-Dihydroxy-3-methylbutanoate <=> 3-Methyl-2-oxobutanoic acid. (R)-2,3-Dihydroxy-3-methylbutanoate <=> 3-Methyl-2-oxobutanoic acid + H2O (R04441, EC 4.2.1.9). Catalysed by dihydroxy-acid dehydratase: STM474_3698, ilvD (STM474_4082).
Step 5: 3-Methyl-2-oxobutanoic acid <=> L-Valine. L-Valine + 2-Oxoglutarate <=> 3-Methyl-2-oxobutanoic acid + L-Glutamate (R01214, EC 2.6.1.42). Catalysed by branched-chain amino acid aminotransferase: ilvE (STM474_4081).
Step 6: New starting compound: 2-Oxobutanoate <=> (S)-2-Aceto-2-hydroxybutanoate. Pyruvate + 2-Oxobutanoate <=> (S)-2-Aceto-2-hydroxybutanoate + CO2 (R08648, EC 2.2.1.6). Catalysed by acetolactate synthase I/II/III large subunit: ilvI, ilvB, ilvG; acetolactate synthase I/III small subunit: ilvH, ilvN; acetolactate synthase II small subunit: ilvM.
Step 7: (S)-2-Aceto-2-hydroxybutanoate <=> (R)-3-Hydroxy-3-methyl-2-oxopentanoate (R05069, EC 1.1.1.86). Catalysed by ketol-acid reductoisomerase: ilvC.
Step 8: (R)-3-Hydroxy-3-methyl-2-oxopentanoate => (R)-2,3-Dihydroxy-3-methylpentanoate. (R)-2,3-Dihydroxy-3-methylpentanoate + NADP+ <=> (R)-3-Hydroxy-3-methyl-2-oxopentanoate + NADPH + H+ (R05068, EC 1.1.1.86). Catalysed by ketol-acid reductoisomerase: ilvC.
Step 9: (R)-2,3-Dihydroxy-3-methylpentanoate <=> (S)-3-Methyl-2-oxopentanoic acid. (R)-2,3-Dihydroxy-3-methylpentanoate <=> (S)-3-Methyl-2-oxopentanoic acid + H2O (R05070, EC 4.2.1.9). Catalysed by dihydroxy-acid dehydratase: STM474_3698, ilvD.
Step 10: (S)-3-Methyl-2-oxopentanoic acid <=> L-Isoleucine. L-Isoleucine + 2-Oxoglutarate <=> (S)-3-Methyl-2-oxopentanoic acid + L-Glutamate (R02199, EC 2.6.1.42). Catalysed by branched-chain amino acid aminotransferase: ilvE.

[Heme biosynthesis, plants and bacteria, glutamate => heme (module M00121, complete in this genome)]
Step 1: L-Glutamate <=> L-Glutamyl-tRNA(Glu). tRNA(Glu) + L-Glutamate + ATP <=> L-Glutamyl-tRNA(Glu) + Diphosphate + AMP (R05578, EC 6.1.1.17). Catalysed by glutamyl-tRNA synthetase: gltX (STM474_2516).
Step 2: L-Glutamyl-tRNA(Glu) <=> (S)-4-Amino-5-oxopentanoate. L-Glutamyl-tRNA(Glu) + NADPH + H+ <=> (S)-4-Amino-5-oxopentanoate + tRNA(Glu) + NADP+ (R04109, EC 1.2.1.70). Catalysed by glutamyl-tRNA reductase: hemA (STM474_1794).
Step 3: (S)-4-Amino-5-oxopentanoate <=> 5-Aminolevulinate. 5-Aminolevulinate <=> (S)-4-Amino-5-oxopentanoate (R02272, EC 5.4.3.8). Catalysed by glutamate-1-semialdehyde 2,1-aminomutase: hemL (STM474_0211).
Step 4: 5-Aminolevulinate <=> Porphobilinogen. 2 5-Aminolevulinate <=> Porphobilinogen + 2 H2O (R00036, EC 4.2.1.24). Catalysed by porphobilinogen synthase: hemB (STM474_0387).
Step 5: Porphobilinogen <=> Hydroxymethylbilane. 4 Porphobilinogen + H2O <=> Hydroxymethylbilane + 4 Ammonia (R00084, EC 2.5.1.61). Catalysed by hydroxymethylbilane synthase: hemC (STM474_4116).
Step 6: Hydroxymethylbilane <=> Uroporphyrinogen III. Hydroxymethylbilane <=> Uroporphyrinogen III + H2O (R03165, EC 4.2.1.75). Catalysed by uroporphyrinogen-III synthase: hemD (STM474_4115).
Step 7: Uroporphyrinogen III <=> Coproporphyrinogen III. Uroporphyrinogen III <=> Coproporphyrinogen III + 4 CO2 (R03197, EC 4.1.1.37). Catalysed by uroporphyrinogen decarboxylase: hemE (STM474_4353).
Step 8: Coproporphyrinogen III <=> Protoporphyrinogen IX. Coproporphyrinogen III + Oxygen <=> Protoporphyrinogen IX + 2 CO2 + 2 H2O (R03220, EC 1.3.3.3). Catalysed by coproporphyrinogen III oxidase: hemF (STM474_2554). Alternatively: Coproporphyrinogen III + 2 S-Adenosyl-L-methionine <=> Protoporphyrinogen IX + 2 CO2 + 2 L-Methionine + 2 5'-Deoxyadenosine (R06895, EC 1.3.98.3). Catalysed by oxygen-independent coproporphyrinogen III oxidase: hemN (STM474_4182), STM474_4189.
Step 9: Protoporphyrinogen IX <=> Protoporphyrin. Protoporphyrinogen IX + 3 Quinone <=> Protoporphyrin + 3 Hydroquinone (R09489, EC 1.3.5.3). Catalysed by menaquinone-dependent protoporphyrinogen oxidase: hemG (STM474_4165).
Step 10: Protoporphyrin <=> Heme. Protoporphyrin + Fe2+ <=> Heme + 2 H+ (R00310, EC 4.98.1.1). Catalysed by protoporphyrin/coproporphyrin ferrochelatase: hemH (STM474_0510).

[Histidine biosynthesis, PRPP => histidine (module M00026, complete in this genome)]
Step 1: 5-Phospho-alpha-D-ribose 1-diphosphate <=> 1-(5-Phospho-D-ribosyl)-ATP. 1-(5-Phospho-D-ribosyl)-ATP + Diphosphate <=> ATP + 5-Phospho-alpha-D-ribose 1-diphosphate (R01071, EC 2.4.2.17). Catalysed by ATP phosphoribosyltransferase: hisG (STM474_2156).
Step 2: 1-(5-Phospho-D-ribosyl)-ATP <=> Phosphoribosyl-AMP. 1-(5-Phospho-D-ribosyl)-ATP + H2O <=> Phosphoribosyl-AMP + Diphosphate (R04035, EC 3.6.1.31). Catalysed by phosphoribosyl-AMP cyclohydrolase / phosphoribosyl-ATP pyrophosphohydrolase: hisI (STM474_2163).
Step 3: Phosphoribosyl-AMP <=> 5-(5-Phospho-D-ribosylaminoformimino)-1-(5-phosphoribosyl)-imidazole-4-carboxamide. Phosphoribosyl-AMP + H2O <=> 5-(5-Phospho-D-ribosylaminoformimino)-1-(5-phosphoribosyl)-imidazole-4-carboxamide (R04037, EC 3.5.4.19). Catalysed by phosphoribosyl-AMP cyclohydrolase / phosphoribosyl-ATP pyrophosphohydrolase: hisI.
Step 4: 5-(5-Phospho-D-ribosylaminoformimino)-1-(5-phosphoribosyl)-imidazole-4-carboxamide <=> N-(5'-Phospho-D-1'-ribulosylformimino)-5-amino-1-(5''-phospho-D-ribosyl)-4-imidazolecarboxamide (R04640, EC 5.3.1.16). Catalysed by phosphoribosylformimino-5-aminoimidazole carboxamide ribotide isomerase: hisA (STM474_2161).
Step 5: N-(5'-Phospho-D-1'-ribulosylformimino)-5-amino-1-(5''-phospho-D-ribosyl)-4-imidazolecarboxamide <=> D-erythro-1-(Imidazol-4-yl)glycerol 3-phosphate. N-(5'-Phospho-D-1'-ribulosylformimino)-5-amino-1-(5''-phospho-D-ribosyl)-4-imidazolecarboxamide + L-Glutamine <=> D-erythro-1-(Imidazol-4-yl)glycerol 3-phosphate + 1-(5'-Phosphoribosyl)-5-amino-4-imidazolecarboxamide + L-Glutamate (R04558, EC 4.3.2.10). Catalysed by imidazole glycerol-phosphate synthase subunit HisF: hisF (STM474_2162); imidazole glycerol-phosphate synthase subunit HisH: hisH (STM474_2160).
Step 6: D-erythro-1-(Imidazol-4-yl)glycerol 3-phosphate <=> 3-(Imidazol-4-yl)-2-oxopropyl phosphate. D-erythro-1-(Imidazol-4-yl)glycerol 3-phosphate <=> 3-(Imidazol-4-yl)-2-oxopropyl phosphate + H2O (R03457, EC 4.2.1.19). Catalysed by imidazoleglycerol-phosphate dehydratase / histidinol-phosphatase: hisB (STM474_2159).
Step 7: 3-(Imidazol-4-yl)-2-oxopropyl phosphate <=> L-Histidinol phosphate. L-Histidinol phosphate + 2-Oxoglutarate <=> 3-(Imidazol-4-yl)-2-oxopropyl phosphate + L-Glutamate (R03243, EC 2.6.1.9). Catalysed by histidinol-phosphate aminotransferase: hisC (STM474_2158).
Step 8: L-Histidinol phosphate <=> L-Histidinol. L-Histidinol phosphate + H2O <=> L-Histidinol + Orthophosphate (R03013, EC 3.1.3.15). Catalysed by imidazoleglycerol-phosphate dehydratase / histidinol-phosphatase: hisB.
Step 9: L-Histidinol <=> L-Histidinal. L-Histidinol + NAD+ <=> L-Histidinal + NADH + H+ (R03012, EC 1.1.1.23). Catalysed by histidinol dehydrogenase: hisD (STM474_2157).
Step 10: L-Histidinal <=> L-Histidine. L-Histidinal + H2O + NAD+ <=> L-Histidine + NADH + H+ (R01163, EC 1.1.1.23). Catalysed by histidinol dehydrogenase: hisD.

[KDO2-lipid A biosynthesis, Raetz pathway, LpxL-LpxM type (module M00060, complete in this genome)]
Step 1: UDP-N-acetyl-alpha-D-glucosamine <=> UDP-3-O-(3-hydroxytetradecanoyl)-N-acetylglucosamine. (3R)-3-Hydroxytetradecanoyl-[acyl-carrier protein] + UDP-N-acetyl-alpha-D-glucosamine <=> Acyl-carrier protein + UDP-3-O-(3-hydroxytetradecanoyl)-N-acetylglucosamine (R04567, EC 2.3.1.129). Catalysed by UDP-N-acetylglucosamine acyltransferase: lpxA (STM474_0237).
Step 2: UDP-3-O-(3-hydroxytetradecanoyl)-N-acetylglucosamine <=> UDP-3-O-(3-hydroxytetradecanoyl)-D-glucosamine. UDP-3-O-(3-hydroxytetradecanoyl)-N-acetylglucosamine + H2O <=> UDP-3-O-(3-hydroxytetradecanoyl)-D-glucosamine + Acetate (R04587, EC 3.5.1.108). Catalysed by UDP-3-O-[3-hydroxymyristoyl] N-acetylglucosamine deacetylase: lpxc (STM474_0140).
Step 3: UDP-3-O-(3-hydroxytetradecanoyl)-D-glucosamine <=> UDP-2,3-bis(3-hydroxytetradecanoyl)glucosamine. UDP-3-O-(3-hydroxytetradecanoyl)-D-glucosamine + (3R)-3-Hydroxytetradecanoyl-[acyl-carrier protein] <=> UDP-2,3-bis(3-hydroxytetradecanoyl)glucosamine + Acyl-carrier protein (R04550, EC 2.3.1.191). Catalysed by UDP-3-O-[3-hydroxymyristoyl] glucosamine N-acyltransferase: lpxd (STM474_0235).
Step 4: UDP-2,3-bis(3-hydroxytetradecanoyl)glucosamine <=> Lipid X. UDP-2,3-bis(3-hydroxytetradecanoyl)glucosamine + H2O <=> UMP + Lipid X (R04549, EC 3.6.1.54). Catalysed by UDP-2,3-diacylglucosamine hydrolase: lpxH (STM474_0556).
Step 5: UDP-2,3-bis(3-hydroxytetradecanoyl)glucosamine + Lipid X <=> Lipid A disaccharide. UDP-2,3-bis(3-hydroxytetradecanoyl)glucosamine + Lipid X <=> UDP + Lipid A disaccharide (R04606, EC 2.4.1.182). Catalysed by lipid-A-disaccharide synthase: lpxB (STM474_0238).
Step 6: Lipid A disaccharide <=> 2,3,2'3'-Tetrakis(3-hydroxytetradecanoyl)-D-glucosaminyl-1,6-beta-D-glucosamine 1,4'-bisphosphate. ATP + Lipid A disaccharide <=> ADP + 2,3,2'3'-Tetrakis(3-hydroxytetradecanoyl)-D-glucosaminyl-1,6-beta-D-glucosamine 1,4'-bisphosphate (R04657, EC 2.7.1.130). Catalysed by tetraacyldisaccharide 4'-kinase: lpxK (STM474_0971).
Step 7: 2,3,2'3'-Tetrakis(3-hydroxytetradecanoyl)-D-glucosaminyl-1,6-beta-D-glucosamine 1,4'-bisphosphate <=> 3-Deoxy-D-manno-octulosonyl-lipid IV(A). 2,3,2'3'-Tetrakis(3-hydroxytetradecanoyl)-D-glucosaminyl-1,6-beta-D-glucosamine 1,4'-bisphosphate + CMP-3-deoxy-D-manno-octulosonate <=> 3-Deoxy-D-manno-octulosonyl-lipid IV(A) + CMP (R04658, EC 2.4.99.12). Catalysed by 3-deoxy-D-manno-octulosonic-acid transferase: kdtA (STM474_3897).
Step 8: 3-Deoxy-D-manno-octulosonyl-lipid IV(A) <=> KDO2-lipid IVA. 3-Deoxy-D-manno-octulosonyl-lipid IV(A) + CMP-3-deoxy-D-manno-octulosonate <=> KDO2-lipid IVA + CMP (R05074, EC 2.4.99.13). Catalysed by 3-deoxy-D-manno-octulosonic-acid transferase: kdtA.
Step 9: KDO2-lipid IVA <=> Lauroyl-KDO2-lipid IV(A). Dodecanoyl-[acyl-carrier protein] + KDO2-lipid IVA <=> Lauroyl-KDO2-lipid IV(A) + Acyl-carrier protein (R05146, EC 2.3.1.241). Catalysed by Kdo2-lipid IVA lauroyltransferase/acyltransferase: htrB (STM474_1150).
Step 10: Lauroyl-KDO2-lipid IV(A) <=> KDO2-lipid A. Tetradecanoyl-[acp] + Lauroyl-KDO2-lipid IV(A) <=> KDO2-lipid A + Acyl-carrier protein (R05075, EC 2.3.1.243). Catalysed by lauroyl-Kdo2-lipid IVA myristoyltransferase: msbb (STM474_1921).

[Glycolysis (Embden-Meyerhof pathway), glucose => pyruvate (module M00001, complete in this genome)]
Step 1: alpha-D-Glucose <=> alpha-D-Glucose 6-phosphate. ATP + alpha-D-Glucose <=> ADP + alpha-D-Glucose 6-phosphate (R01786, EC 2.7.1.2). Catalysed by glucokinase: glk (STM474_2504).
Step 2: alpha-D-Glucose 6-phosphate <=> D-Fructose 6-phosphate. Reaction R13199 (pgi, STM474_2892), as in step 9 of module M00004.
Step 3: D-Fructose 6-phosphate <=> D-Fructose 1,6-bisphosphate. ATP + D-Fructose 6-phosphate <=> ADP + D-Fructose 1,6-bisphosphate (R00756, EC 2.7.1.11). Catalysed by 6-phosphofructokinase 1: pfkA (STM474_4244); 6-phosphofructokinase 2: pfkB (STM474_1331).
Step 4: D-Fructose 1,6-bisphosphate <=> Glycerone phosphate + D-Glyceraldehyde 3-phosphate (R01068, EC 4.1.2.13). Catalysed by fructose-bisphosphate aldolase, class II: fba (STM474_3215); fructose-bisphosphate aldolase, class I: fbaB (STM474_2228).
Step 5: Glycerone phosphate <=> D-Glyceraldehyde 3-phosphate. D-Glyceraldehyde 3-phosphate <=> Glycerone phosphate (R01015, EC 5.3.1.1). Catalysed by triosephosphate isomerase (TIM): tpiA (STM474_4263).
Step 6: D-Glyceraldehyde 3-phosphate <=> 3-Phospho-D-glyceroyl phosphate. D-Glyceraldehyde 3-phosphate + Orthophosphate + NAD+ <=> 3-Phospho-D-glyceroyl phosphate + NADH + H+ (R01061, EC 1.2.1.12). Catalysed by glyceraldehyde 3-phosphate dehydrogenase (phosphorylating): gapA (STM474_1294).
Step 7: 3-Phospho-D-glyceroyl phosphate <=> 3-Phospho-D-glycerate. ATP + 3-Phospho-D-glycerate <=> ADP + 3-Phospho-D-glyceroyl phosphate (R01512, EC 2.7.2.3). Catalysed by phosphoglycerate kinase: pgk (STM474_3216).
Step 8: 3-Phospho-D-glycerate <=> 2-Phospho-D-glycerate. 2-Phospho-D-glycerate <=> 3-Phospho-D-glycerate (R01518, EC 5.4.2.11, 5.4.2.12). Catalysed by 2,3-bisphosphoglycerate-dependent phosphoglycerate mutase: gpmA (STM474_0797); 2,3-bisphosphoglycerate-independent phosphoglycerate mutase: pmgI (STM474_3877); 2,3-bisphosphoglycerate-dependent phosphoglycerate mutase: gpmB (STM474_4791).
Step 9: 2-Phospho-D-glycerate <=> Phosphoenolpyruvate. 2-Phospho-D-glycerate <=> Phosphoenolpyruvate + H2O (R00658, EC 4.2.1.11). Catalysed by enolase 1/2/3: eno (STM474_3096).
Step 10: Phosphoenolpyruvate <=> Pyruvate. ATP + Pyruvate <=> ADP + Phosphoenolpyruvate (R00200, EC 2.7.1.40). Catalysed by pyruvate kinase: pykF (STM474_1382), pykA (STM474_1920).

[Lysine biosynthesis, succinyl-DAP pathway, aspartate => lysine (module M00016, complete in this genome)]
Step 1: L-Aspartate <=> 4-Phospho-L-aspartate. ATP + L-Aspartate <=> ADP + 4-Phospho-L-aspartate (R00480, EC 2.7.2.4). Catalysed by aspartate kinase: lysC (STM474_4414); bifunctional aspartokinase / homoserine dehydrogenase 1: thrA (STM474_0002); bifunctional aspartokinase / homoserine dehydrogenase 2: metL (STM474_4285).
Step 2: 4-Phospho-L-aspartate <=> L-Aspartate 4-semialdehyde. L-Aspartate 4-semialdehyde + Orthophosphate + NADP+ <=> 4-Phospho-L-aspartate + NADPH + H+ (R02291, EC 1.2.1.11). Catalysed by aspartate-semialdehyde dehydrogenase: asd (STM474_3706).
Step 3: L-Aspartate 4-semialdehyde <=> (2S,4S)-4-Hydroxy-2,3,4,5-tetrahydrodipicolinate. L-Aspartate 4-semialdehyde + Pyruvate <=> (2S,4S)-4-Hydroxy-2,3,4,5-tetrahydrodipicolinate + H2O (R10147, EC 4.3.3.7). Catalysed by 4-hydroxy-tetrahydrodipicolinate synthase: dapA (STM474_2592).
Step 4: (2S,4S)-4-Hydroxy-2,3,4,5-tetrahydrodipicolinate <=> 2,3,4,5-Tetrahydrodipicolinate. 2,3,4,5-Tetrahydrodipicolinate + NAD+ + H2O <=> (2S,4S)-4-Hydroxy-2,3,4,5-tetrahydrodipicolinate + NADH + H+ (R04198, EC 1.17.1.8). Catalysed by 4-hydroxy-tetrahydrodipicolinate reductase: dapB (STM474_0067). Alternatively: 2,3,4,5-Tetrahydrodipicolinate + NADP+ + H2O <=> (2S,4S)-4-Hydroxy-2,3,4,5-tetrahydrodipicolinate + NADPH + H+ (R04199, EC 1.17.1.8). Catalysed by 4-hydroxy-tetrahydrodipicolinate reductase: dapB.
Step 5: 2,3,4,5-Tetrahydrodipicolinate <=> N-Succinyl-2-L-amino-6-oxoheptanedioate. Succinyl-CoA + 2,3,4,5-Tetrahydrodipicolinate + H2O <=> CoA + N-Succinyl-2-L-amino-6-oxoheptanedioate (R04365, EC 2.3.1.117). Catalysed by 2,3,4,5-tetrahydropyridine-2,6-dicarboxylate N-succinyltransferase: dapD (STM474_0222).
Step 6: N-Succinyl-2-L-amino-6-oxoheptanedioate <=> N-Succinyl-LL-2,6-diaminoheptanedioate. N-Succinyl-LL-2,6-diaminoheptanedioate + 2-Oxoglutarate <=> N-Succinyl-2-L-amino-6-oxoheptanedioate + L-Glutamate (R04475, EC 2.6.1.17). Catalysed by acetylornithine/N-succinyldiaminopimelate aminotransferase: argD (STM474_3635).
Step 7: N-Succinyl-LL-2,6-diaminoheptanedioate <=> LL-2,6-Diaminoheptanedioate. N-Succinyl-LL-2,6-diaminoheptanedioate + H2O <=> Succinate + LL-2,6-Diaminoheptanedioate (R02734, EC 3.5.1.18). Catalysed by succinyl-diaminopimelate desuccinylase: dapE (STM474_2586).
Step 8: LL-2,6-Diaminoheptanedioate <=> meso-2,6-Diaminoheptanedioate (R02735, EC 5.1.1.7). Catalysed by diaminopimelate epimerase: dapF (STM474_4124).
Step 9: meso-2,6-Diaminoheptanedioate <=> L-Lysine. meso-2,6-Diaminoheptanedioate <=> L-Lysine + CO2 (R00451, EC 4.1.1.20). Catalysed by diaminopimelate decarboxylase: lysA (STM474_3160).

[Methionine biosynthesis, aspartate => homoserine => methionine (module M00017, complete in this genome)]
Step 1: L-Aspartate <=> 4-Phospho-L-aspartate. Reaction R00480 (lysC, thrA, metL), as in step 1 of module M00016.
Step 2: 4-Phospho-L-aspartate <=> L-Aspartate 4-semialdehyde. Reaction R02291 (asd), as in step 2 of module M00016.
Step 3: L-Aspartate 4-semialdehyde <=> L-Homoserine. L-Homoserine + NAD+ <=> L-Aspartate 4-semialdehyde + NADH + H+ (R01773, EC 1.1.1.3). Catalysed by bifunctional aspartokinase / homoserine dehydrogenase 1: thrA; bifunctional aspartokinase / homoserine dehydrogenase 2: metL. Alternatively: L-Homoserine + NADP+ <=> L-Aspartate 4-semialdehyde + NADPH + H+ (R01775, EC 1.1.1.3). Catalysed by bifunctional aspartokinase / homoserine dehydrogenase 1: thrA; bifunctional aspartokinase / homoserine dehydrogenase 2: metL.
Step 4: L-Homoserine <=> O-Succinyl-L-homoserine. Succinyl-CoA + L-Homoserine <=> CoA + O-Succinyl-L-homoserine (R01777, EC 2.3.1.46). Catalysed by homoserine O-succinyltransferase/O-acetyltransferase: metA (STM474_4371).
Step 5: O-Succinyl-L-homoserine <=> L-Cystathionine. O-Succinyl-L-homoserine + L-Cysteine <=> L-Cystathionine + Succinate (R03260, EC 2.5.1.48). Catalysed by cystathionine gamma-synthase: metB (STM474_4284).
Step 6: From the product of step 3: L-Homoserine <=> O-Phospho-L-homoserine. ATP + L-Homoserine <=> ADP + O-Phospho-L-homoserine (R01771, EC 2.7.1.39). Catalysed by homoserine kinase: thrB (STM474_0003).
Step 7: O-Phospho-L-homoserine <=> L-Cystathionine. Reaction R13363. No gene is listed for this step.
Step 8: L-Cystathionine <=> L-Homocysteine. L-Cystathionine + H2O <=> L-Homocysteine + Ammonia + Pyruvate (R01286, EC 4.4.1.13). Catalysed by cysteine-S-conjugate beta-lyase: metC (STM474_3312); cysteine-S-conjugate beta-lyase: STM474_1569.
Step 9: L-Homocysteine <=> L-Methionine. 5-Methyltetrahydrofolate + L-Homocysteine <=> Tetrahydrofolate + L-Methionine (R00946, EC 2.1.1.13). Catalysed by 5-methyltetrahydrofolate--homocysteine methyltransferase: metH (STM474_4378). Alternatively: 5-Methyltetrahydropteroyltri-L-glutamate + L-Homocysteine <=> Tetrahydropteroyltri-L-glutamate + L-Methionine (R04405, EC 2.1.1.14). Catalysed by 5-methyltetrahydropteroyltriglutamate--homocysteine methyltransferase: metE (STM474_4143).

[Cobalamin biosynthesis, cobyrinate a,c-diamide => cobalamin (module M00122, complete in this genome)]
Step 1: Cob(II)yrinate a,c diamide <=> Adenosyl cobyrinate a,c diamide. 2 ATP + 2 Cob(II)yrinate a,c diamide + [Reduced NADPH---hemoprotein reductase] <=> 2 Triphosphate + 2 Adenosyl cobyrinate a,c diamide + [Oxidized NADPH---hemoprotein reductase] (R12184, EC 2.5.1.17). Catalysed by cob(I)alamin adenosyltransferase: btuR (STM474_1735).
Step 2: Adenosyl cobyrinate a,c diamide <=> Adenosyl cobyrinate hexaamide. Adenosyl cobyrinate a,c diamide + 4 L-Glutamine + 4 ATP + 4 H2O <=> Adenosyl cobyrinate hexaamide + 4 L-Glutamate + 4 Orthophosphate + 4 ADP (R05225, EC 6.3.5.10). Catalysed by adenosylcobyric acid synthase: cobQ (STM474_2104).
Step 3: Adenosyl cobyrinate hexaamide <=> Adenosyl cobinamide. ATP + Adenosyl cobyrinate hexaamide + (R)-1-Aminopropan-2-ol <=> ADP + Orthophosphate + Adenosyl cobinamide (R07302, EC 6.3.1.10). Catalysed by adenosylcobinamide-phosphate synthase: cbiB (STM474_2119).
Step 4: Adenosyl cobinamide <=> Adenosyl cobinamide phosphate. Adenosyl cobinamide + ATP <=> Adenosyl cobinamide phosphate + ADP (R05221, EC 2.7.1.156). Catalysed by adenosylcobinamide kinase / adenosylcobinamide-phosphate guanylyltransferase: cobU (STM474_2103). Alternatively: Adenosyl cobinamide + GTP <=> Adenosyl cobinamide phosphate + GDP (R06558, EC 2.7.1.156). Catalysed by adenosylcobinamide kinase / adenosylcobinamide-phosphate guanylyltransferase: cobU.
  Alternative to steps 3-4: Adenosyl cobyrinate hexaamide <=> Adenosyl cobinamide phosphate. Adenosyl cobyrinate hexaamide + D-1-Aminopropan-2-ol O-phosphate + ATP <=> Adenosyl cobinamide phosphate + ADP + Orthophosphate (R06529, EC 6.3.1.10). Catalysed by adenosylcobinamide-phosphate synthase: cbiB.
Step 5: Adenosyl cobinamide phosphate <=> Adenosine-GDP-cobinamide. Adenosyl cobinamide phosphate + GTP <=> Adenosine-GDP-cobinamide + Diphosphate (R05222, EC 2.7.7.62). Catalysed by adenosylcobinamide kinase / adenosylcobinamide-phosphate guanylyltransferase: cobU.
Step 6: New starting compound: Dimethylbenzimidazole <=> N1-(5-Phospho-alpha-D-ribosyl)-5,6-dimethylbenzimidazole. Nicotinate D-ribonucleotide + Dimethylbenzimidazole <=> Nicotinate + N1-(5-Phospho-alpha-D-ribosyl)-5,6-dimethylbenzimidazole + H+ (R04148, EC 2.4.2.21). Catalysed by nicotinate-nucleotide--dimethylbenzimidazole phosphoribosyltransferase: cobT (STM474_2101).
Step 7: N1-(5-Phospho-alpha-D-ribosyl)-5,6-dimethylbenzimidazole <=> alpha-Ribazole. N1-(5-Phospho-alpha-D-ribosyl)-5,6-dimethylbenzimidazole + H2O <=> alpha-Ribazole + Orthophosphate (R04594, EC 3.1.3.73). Catalysed by alpha-ribazole phosphatase: cobC (STM474_0664).
Step 8: Adenosine-GDP-cobinamide + alpha-Ribazole <=> Cobamide coenzyme. Cobamide coenzyme + GMP <=> Adenosine-GDP-cobinamide + alpha-Ribazole (R05223, EC 2.7.8.26). Catalysed by adenosylcobinamide-GDP ribazoletransferase: cobS (STM474_2102).

[Pimeloyl-ACP biosynthesis, BioC-BioH pathway, malonyl-ACP => pimeloyl-ACP (module M00572, complete in this genome)]
Step 1: Malonyl-[acyl-carrier protein] <=> Malonyl-[acp] methyl ester. S-Adenosyl-L-methionine + Malonyl-[acyl-carrier protein] <=> S-Adenosyl-L-homocysteine + Malonyl-[acp] methyl ester (R09543, EC 2.1.1.197). Catalysed by malonyl-CoA O-methyltransferase: bioC (STM474_0822).
Step 2: Malonyl-[acp] methyl ester <=> 3-Ketoglutaryl-[acp] methyl ester. Malonyl-[acp] methyl ester + Malonyl-[acyl-carrier protein] <=> 3-Ketoglutaryl-[acp] methyl ester + CO2 + Acyl-carrier protein (R10115, EC 2.3.1.179, 2.3.1.41). Catalysed by 3-oxoacyl-[acyl-carrier-protein] synthase I: fabB; 3-oxoacyl-[acyl-carrier-protein] synthase II: fabf.
Step 3: 3-Ketoglutaryl-[acp] methyl ester <=> 3-Hydroxyglutaryl-[acp] methyl ester. 3-Ketoglutaryl-[acp] methyl ester + NADPH + H+ <=> 3-Hydroxyglutaryl-[acp] methyl ester + NADP+ (R10116, EC 1.1.1.100). Catalysed by 3-oxoacyl-[acyl-carrier protein] reductase: fabg.
Step 4: 3-Hydroxyglutaryl-[acp] methyl ester <=> Enoylglutaryl-[acp] methyl ester. 3-Hydroxyglutaryl-[acp] methyl ester <=> Enoylglutaryl-[acp] methyl ester + H2O (R10117, EC 4.2.1.59). Catalysed by 3-hydroxyacyl-[acyl-carrier-protein] dehydratase: fabZ.
Step 5: Enoylglutaryl-[acp] methyl ester <=> Glutaryl-[acp] methyl ester. Enoylglutaryl-[acp] methyl ester + NADPH + H+ <=> Glutaryl-[acp] methyl ester + NADP+ (R10118, EC 1.3.1.10). Catalysed by enoyl-[acyl-carrier protein] reductase I: fabI.
Step 6: Glutaryl-[acp] methyl ester <=> 3-Ketopimeloyl-[acp] methyl ester. Glutaryl-[acp] methyl ester + Malonyl-[acyl-carrier protein] <=> 3-Ketopimeloyl-[acp] methyl ester + CO2 + Acyl-carrier protein (R10119, EC 2.3.1.179, 2.3.1.41). Catalysed by 3-oxoacyl-[acyl-carrier-protein] synthase I: fabB; 3-oxoacyl-[acyl-carrier-protein] synthase II: fabf.
Step 7: 3-Ketopimeloyl-[acp] methyl ester <=> 3-Hydroxypimeloyl-[acp] methyl ester. 3-Ketopimeloyl-[acp] methyl ester + NADPH + H+ <=> 3-Hydroxypimeloyl-[acp] methyl ester + NADP+ (R10120, EC 1.1.1.100). Catalysed by 3-oxoacyl-[acyl-carrier protein] reductase: fabg.
Step 8: 3-Hydroxypimeloyl-[acp] methyl ester <=> Enoylpimeloyl-[acp] methyl ester. 3-Hydroxypimeloyl-[acp] methyl ester <=> Enoylpimeloyl-[acp] methyl ester + H2O (R10121, EC 4.2.1.59). Catalysed by 3-hydroxyacyl-[acyl-carrier-protein] dehydratase: fabZ.
Step 9: Enoylpimeloyl-[acp] methyl ester <=> Pimeloyl-[acyl-carrier protein] methyl ester. Enoylpimeloyl-[acp] methyl ester + NADPH + H+ <=> Pimeloyl-[acyl-carrier protein] methyl ester + NADP+ (R10122, EC 1.3.1.10). Catalysed by enoyl-[acyl-carrier protein] reductase I: fabI.
Step 10: Pimeloyl-[acyl-carrier protein] methyl ester <=> Pimeloyl-[acyl-carrier protein]. Pimeloyl-[acyl-carrier protein] methyl ester + H2O <=> Pimeloyl-[acyl-carrier protein] + Methanol (R09725, EC 3.1.1.85). Catalysed by pimeloyl-[acyl-carrier protein] methyl ester esterase: bioH (STM474_3677).

[Riboflavin biosynthesis, plants and bacteria, GTP => riboflavin/FMN/FAD (module M00125, complete in this genome)]
Step 1: GTP <=> 2,5-Diamino-6-(5-phospho-D-ribosylamino)pyrimidin-4(3H)-one. GTP + 4 H2O <=> Formate + 2,5-Diamino-6-(5-phospho-D-ribosylamino)pyrimidin-4(3H)-one + 2 Orthophosphate (R00425, EC 3.5.4.25). Catalysed by GTP cyclohydrolase II: ribA (STM474_1726).
Step 2: 2,5-Diamino-6-(5-phospho-D-ribosylamino)pyrimidin-4(3H)-one <=> 5-Amino-6-(5'-phosphoribosylamino)uracil. 2,5-Diamino-6-(5-phospho-D-ribosylamino)pyrimidin-4(3H)-one + H2O <=> 5-Amino-6-(5'-phosphoribosylamino)uracil + Ammonia (R03459, EC 3.5.4.26). Catalysed by diaminohydroxyphosphoribosylaminopyrimidine deaminase / 5-amino-6-(5-phosphoribosylamino)uracil reductase: ribd (STM474_0436).
Step 3: 5-Amino-6-(5'-phosphoribosylamino)uracil <=> 5-Amino-6-(5'-phospho-D-ribitylamino)uracil. 5-Amino-6-(5'-phospho-D-ribitylamino)uracil + NADP+ <=> 5-Amino-6-(5'-phosphoribosylamino)uracil + NADPH + H+ (R03458, EC 1.1.1.193). Catalysed by diaminohydroxyphosphoribosylaminopyrimidine deaminase / 5-amino-6-(5-phosphoribosylamino)uracil reductase: ribd.
Step 4: 5-Amino-6-(5'-phospho-D-ribitylamino)uracil <=> 5-Amino-6-(1-D-ribitylamino)uracil. 5-Amino-6-(5'-phospho-D-ribitylamino)uracil + H2O <=> 5-Amino-6-(1-D-ribitylamino)uracil + Orthophosphate (R07280, EC 3.1.3.104). Catalysed by FMN hydrolase / 5-amino-6-(5-phospho-D-ribitylamino)uracil phosphatase: ybji (STM474_0893); FMN hydrolase / 5-amino-6-(5-phospho-D-ribitylamino)uracil phosphatase: yigB (STM474_4127).
Step 5: New starting compound: D-Ribulose 5-phosphate <=> L-3,4-Dihydroxybutan-2-one 4-phosphate. D-Ribulose 5-phosphate <=> L-3,4-Dihydroxybutan-2-one 4-phosphate + Formate (R07281, EC 4.1.99.12). Catalysed by 3,4-dihydroxy 2-butanone 4-phosphate synthase: ribB (STM474_3349).
Step 6: 5-Amino-6-(1-D-ribitylamino)uracil + L-3,4-Dihydroxybutan-2-one 4-phosphate <=> 6,7-Dimethyl-8-(D-ribityl)lumazine. 5-Amino-6-(1-D-ribitylamino)uracil + L-3,4-Dihydroxybutan-2-one 4-phosphate <=> 6,7-Dimethyl-8-(D-ribityl)lumazine + 2 H2O + Orthophosphate (R04457, EC 2.5.1.78). Catalysed by 6,7-dimethyl-8-ribityllumazine synthase: ribH (STM474_0437).
Step 7: 6,7-Dimethyl-8-(D-ribityl)lumazine <=> Riboflavin. 2 6,7-Dimethyl-8-(D-ribityl)lumazine <=> Riboflavin + 5-Amino-6-(1-D-ribitylamino)uracil (R00066, EC 2.5.1.9). Catalysed by riboflavin synthase: ribE (STM474_1432).
Step 8: Riboflavin <=> FMN. ATP + Riboflavin <=> ADP + FMN (R00549, EC 2.7.1.26). Catalysed by riboflavin kinase / FMN adenylyltransferase: ribF (STM474_0048).
Step 9: FMN <=> FAD. ATP + FMN <=> Diphosphate + FAD (R00161, EC 2.7.7.2). Catalysed by riboflavin kinase / FMN adenylyltransferase: ribF.

[Menaquinone biosynthesis, chorismate (+ polyprenyl-PP) => menaquinol (module M00116, complete in this genome)]
Step 1: Chorismate <=> Isochorismate (R01717, EC 5.4.4.2). Catalysed by isochorismate synthase: entC (STM474_0615); menaquinone-specific isochorismate synthase: menF (STM474_2406).
Step 2: Isochorismate <=> 2-Succinyl-5-enolpyruvyl-6-hydroxy-3-cyclohexene-1-carboxylate. Isochorismate + 2-Oxoglutarate <=> 2-Succinyl-5-enolpyruvyl-6-hydroxy-3-cyclohexene-1-carboxylate + CO2 (R08165, EC 2.2.1.9). Catalysed by 2-succinyl-5-enolpyruvyl-6-hydroxy-3-cyclohexene-1-carboxylate synthase: menD (STM474_2405).
Step 3: 2-Succinyl-5-enolpyruvyl-6-hydroxy-3-cyclohexene-1-carboxylate <=> (1R,6R)-6-Hydroxy-2-succinylcyclohexa-2,4-diene-1-carboxylate. 2-Succinyl-5-enolpyruvyl-6-hydroxy-3-cyclohexene-1-carboxylate <=> (1R,6R)-6-Hydroxy-2-succinylcyclohexa-2,4-diene-1-carboxylate + Pyruvate (R08166, EC 4.2.99.20). Catalysed by 2-succinyl-6-hydroxy-2,4-cyclohexadiene-1-carboxylate synthase: yfbB (STM474_2404).
Step 4: (1R,6R)-6-Hydroxy-2-succinylcyclohexa-2,4-diene-1-carboxylate <=> 2-Succinylbenzoate. 2-Succinylbenzoate + H2O <=> (1R,6R)-6-Hydroxy-2-succinylcyclohexa-2,4-diene-1-carboxylate (R04031, EC 4.2.1.113). Catalysed by o-succinylbenzoate synthase: menC (STM474_2402).
Step 5: 2-Succinylbenzoate <=> 2-Succinylbenzoyl-CoA. ATP + 2-Succinylbenzoate + CoA <=> AMP + Diphosphate + 2-Succinylbenzoyl-CoA (R04030, EC 6.2.1.26). Catalysed by o-succinylbenzoate---CoA ligase: menE (STM474_2401).
Step 6: 2-Succinylbenzoyl-CoA <=> 1,4-Dihydroxy-2-naphthoyl-CoA. 2-Succinylbenzoyl-CoA <=> 1,4-Dihydroxy-2-naphthoyl-CoA + H2O (R07263, EC 4.1.3.36). Catalysed by naphthoate synthase: menB (STM474_2403).
Step 7: 1,4-Dihydroxy-2-naphthoyl-CoA <=> 1,4-Dihydroxy-2-naphthoate. 1,4-Dihydroxy-2-naphthoyl-CoA + H2O <=> 1,4-Dihydroxy-2-naphthoate + CoA (R07262, EC 3.1.2.28). Catalysed by 1,4-dihydroxy-2-naphthoyl-CoA hydrolase: ydiI (STM474_1370).
Step 8: 1,4-Dihydroxy-2-naphthoate + all-trans-Polyprenyl diphosphate <=> Demethylmenaquinol. all-trans-Polyprenyl diphosphate + 1,4-Dihydroxy-2-naphthoate <=> Demethylmenaquinol + Diphosphate + CO2 (R10757, EC 2.5.1.74). Catalysed by 1,4-dihydroxy-2-naphthoate polyprenyltransferase: menA (STM474_4273).
Step 9: Demethylmenaquinol <=> Menaquinol. Demethylmenaquinol + S-Adenosyl-L-methionine <=> Menaquinol + S-Adenosyl-L-homocysteine (R09736, EC 2.1.1.163). Catalysed by demethylmenaquinone methyltransferase / 2-methoxy-6-polyprenyl-1,4-benzoquinol methylase: ubiE (STM474_4149).

[Ubiquinone biosynthesis, prokaryotes, chorismate (+ polyprenyl-PP) => ubiquinol (module M00117, complete in this genome)]
Step 1: Chorismate <=> 4-Hydroxybenzoate. 4-Hydroxybenzoate + Pyruvate <=> Chorismate (R01302, EC 4.1.3.40). Catalysed by chorismate lyase: ubiC (STM474_4427).
Step 2: 4-Hydroxybenzoate + all-trans-Polyprenyl diphosphate <=> 4-Hydroxy-3-polyprenylbenzoate. all-trans-Polyprenyl diphosphate + 4-Hydroxybenzoate <=> 4-Hydroxy-3-polyprenylbenzoate + Diphosphate (R05000, EC 2.5.1.39). Catalysed by 4-hydroxybenzoate polyprenyltransferase: ubiA (STM474_4428).
Step 3: 4-Hydroxy-3-polyprenylbenzoate <=> 2-Polyprenylphenol. 2-Polyprenylphenol + CO2 <=> 4-Hydroxy-3-polyprenylbenzoate (R04985, EC 4.1.1.98). Catalysed by 4-hydroxy-3-polyprenylbenzoate decarboxylase: yigC (STM474_4157); flavin prenyltransferase: ubiX (STM474_2454), STM474_3061.
